One subsystem of 544581.4 (emmamglass/ProbioticsAndWomensHealth), a genome-scale metabolic model of Actinomyces johnsonii: 8 reactions and 14 genes.
The model file names no subsystems; reactions are grouped by the subsystem or pathway that their identifiers have in BiGG, VMH, KEGG or MetaCyc, so a group may be only a fragment of its pathway.
The model names genes by KEGG entries, such as aos:AXE84_01675. These are probably homologs, not this organism's own genes.

- (+)-chiro-inositol + NAD ⇌ (2R,3R,4S,5S,6R)-2,3,4,5,6-pentahydroxycyclohexanone + NADH + H+ in the cytosol. D-Chiro-Inositol:Nad+ Oxidoreductase (EC 1.1.1.18, 1.1.1.369), encoded by aos:AXE84_01675 or paus:NCTC13651_01381 or plh:VT85_15860 or now:GBF35_27045 or acac:EYQ97_12205 or css:Cst_c10340.
- 5-Dehydro-2-deoxy-D-gluconate + ATP ⇌ DKHP + ADP + H+ in the cytosol. ATP:5-dehydro-2-deoxy-D-gluconate 6-phosphotransferase (EC 2.7.1.92), encoded by avc:NCTC10951_00063.
- 5-Deoxy glucuronic acid + H+ → H2O + DKDI in the cytosol. 3D-(3,5/4)-Trihydroxycyclohexane-1,2-Dione Acylhydrolase (Decyclizing) (EC 3.7.1.-, 3.7.1.22), encoded by avc:NCTC10951_00066.
- Inositol 1-phosphate + H2O → Phosphate + L-Inositol in the cytosol. 1D-myo-Inositol 1-phosphate phosphohydrolase (EC 3.1.3.25), encoded by avc:NCTC10951_02370.
- Inositol 4-phosphate + H2O → Phosphate + L-Inositol in the cytosol. 1D-myo-Inositol 4-phosphate phosphohydrolase (EC 3.1.3.25), encoded by avc:NCTC10951_02370.
- scyllo-Inositol + NADP ⇌ NADPH + H+ + 2-Inosose in the cytosol. scyllo-inositol:NADP+ oxidoreductase (EC 1.1.1.-, 1.1.1.371), encoded by avc:NCTC10951_00203.
- 2-Inosose → DKDI + H2O in the cytosol. 2,4,6/3,5-Pentahydroxycyclohexanone hydro-lyase (EC 4.2.1.44), encoded by avc:NCTC10951_00055 or aalg:AREALGSMS7_04003 or avc:NCTC10951_00068.
- 5-Deoxy glucuronic acid ⇌ DKH in the cytosol. 5-Deoxy-Glucuranate Isomerase (EC 5.3.1.-), encoded by avc:NCTC10951_00065.

Genes: aos:AXE84_01675, paus:NCTC13651_01381, plh:VT85_15860, now:GBF35_27045, acac:EYQ97_12205, css:Cst_c10340, avc:NCTC10951_00055, aalg:AREALGSMS7_04003, avc:NCTC10951_00068, avc:NCTC10951_00063, avc:NCTC10951_00066, avc:NCTC10951_02370, avc:NCTC10951_00203, avc:NCTC10951_00065

Subsystem: Inositol phosphate metabolism